# Biosynthesis of secondary metabolites - Agrobacterium radiobacter (part 1 of 2)
KEGG pathway arai01110
Organism: Agrobacterium radiobacter (Prokaryotes > Bacteria > Alphaproteobacteria > Agrobacterium)
Projected from a reference pathway through KEGG orthologs, so not all of it need apply to this organism.
Only part of this genome's gene assignments is listed here.
Class: Pathway map

Valine/isoleucine biosynthesis, pyruvate => valine / 2-oxobutanoate => isoleucine (module M00019, complete in this genome)
(1) Pyruvate <=> (S)-2-Acetolactate. (S)-2-Acetolactate + CO2 <=> 2 Pyruvate (R00226, EC 2.2.1.6). Catalysed by acetolactate synthase I/III small subunit: ilvN (ACN9MK_08515).
(2) (S)-2-Acetolactate <=> 3-Hydroxy-3-methyl-2-oxobutanoic acid (R05071, EC 1.1.1.86). Catalysed by ketol-acid reductoisomerase: ilvC (ACN9MK_08430).
(3) 3-Hydroxy-3-methyl-2-oxobutanoic acid <=> (R)-2,3-Dihydroxy-3-methylbutanoate. (R)-2,3-Dihydroxy-3-methylbutanoate + NADP+ <=> 3-Hydroxy-3-methyl-2-oxobutanoic acid + NADPH + H+ (R04440, EC 1.1.1.86). Catalysed by ketol-acid reductoisomerase: ilvC.
* Alternative to steps 2-3: (S)-2-Acetolactate => (R)-2,3-Dihydroxy-3-methylbutanoate. (R)-2,3-Dihydroxy-3-methylbutanoate + NADP+ <=> (S)-2-Acetolactate + NADPH + H+ (R04439, EC 1.1.1.86). Catalysed by ketol-acid reductoisomerase: ilvC.
(4) (R)-2,3-Dihydroxy-3-methylbutanoate <=> 3-Methyl-2-oxobutanoic acid. (R)-2,3-Dihydroxy-3-methylbutanoate <=> 3-Methyl-2-oxobutanoic acid + H2O (R04441, EC 4.2.1.9). Catalysed by dihydroxy-acid dehydratase: ilvD (ACN9MK_07870).
(5) 3-Methyl-2-oxobutanoic acid <=> L-Valine. Reaction R01214.
(6) New starting compound: 2-Oxobutanoate <=> (S)-2-Aceto-2-hydroxybutanoate. Pyruvate + 2-Oxobutanoate <=> (S)-2-Aceto-2-hydroxybutanoate + CO2 (R08648, EC 2.2.1.6). Catalysed by acetolactate synthase I/III small subunit: ilvN.
(7) (S)-2-Aceto-2-hydroxybutanoate <=> (R)-3-Hydroxy-3-methyl-2-oxopentanoate (R05069, EC 1.1.1.86). Catalysed by ketol-acid reductoisomerase: ilvC.
(8) (R)-3-Hydroxy-3-methyl-2-oxopentanoate <=> (R)-2,3-Dihydroxy-3-methylpentanoate. (R)-2,3-Dihydroxy-3-methylpentanoate + NADP+ <=> (R)-3-Hydroxy-3-methyl-2-oxopentanoate + NADPH + H+ (R05068, EC 1.1.1.86). Catalysed by ketol-acid reductoisomerase: ilvC.
(9) (R)-2,3-Dihydroxy-3-methylpentanoate <=> (S)-3-Methyl-2-oxopentanoic acid. (R)-2,3-Dihydroxy-3-methylpentanoate <=> (S)-3-Methyl-2-oxopentanoic acid + H2O (R05070, EC 4.2.1.9). Catalysed by dihydroxy-acid dehydratase: ilvD.
(10) (S)-3-Methyl-2-oxopentanoic acid <=> L-Isoleucine. Reaction R02199.

Histidine biosynthesis, PRPP => histidine (module M00026, complete in this genome)
(1) 5-Phospho-alpha-D-ribose 1-diphosphate <=> 1-(5-Phospho-D-ribosyl)-ATP. 1-(5-Phospho-D-ribosyl)-ATP + Diphosphate <=> ATP + 5-Phospho-alpha-D-ribose 1-diphosphate (R01071, EC 2.4.2.17). Catalysed by ATP phosphoribosyltransferase: hisG (ACN9MK_01570).
(2) 1-(5-Phospho-D-ribosyl)-ATP <=> Phosphoribosyl-AMP. Reaction R04035.
(3) Phosphoribosyl-AMP <=> 5-(5-Phospho-D-ribosylaminoformimino)-1-(5-phosphoribosyl)-imidazole-4-carboxamide. Phosphoribosyl-AMP + H2O <=> 5-(5-Phospho-D-ribosylaminoformimino)-1-(5-phosphoribosyl)-imidazole-4-carboxamide (R04037, EC 3.5.4.19). Catalysed by phosphoribosyl-AMP cyclohydrolase: hisI (ACN9MK_07105).
(4) 5-(5-Phospho-D-ribosylaminoformimino)-1-(5-phosphoribosyl)-imidazole-4-carboxamide <=> N-(5'-Phospho-D-1'-ribulosylformimino)-5-amino-1-(5''-phospho-D-ribosyl)-4-imidazolecarboxamide. Reaction R04640.
(5) N-(5'-Phospho-D-1'-ribulosylformimino)-5-amino-1-(5''-phospho-D-ribosyl)-4-imidazolecarboxamide <=> D-erythro-1-(Imidazol-4-yl)glycerol 3-phosphate. N-(5'-Phospho-D-1'-ribulosylformimino)-5-amino-1-(5''-phospho-D-ribosyl)-4-imidazolecarboxamide + L-Glutamine <=> D-erythro-1-(Imidazol-4-yl)glycerol 3-phosphate + 1-(5'-Phosphoribosyl)-5-amino-4-imidazolecarboxamide + L-Glutamate (R04558, EC 4.3.2.10). Catalysed by imidazole glycerol-phosphate synthase subunit HisF: hisF (ACN9MK_12790); imidazole glycerol-phosphate synthase subunit HisH: hisH (ACN9MK_12800).
(6) D-erythro-1-(Imidazol-4-yl)glycerol 3-phosphate <=> 3-(Imidazol-4-yl)-2-oxopropyl phosphate. Reaction R03457.
(7) 3-(Imidazol-4-yl)-2-oxopropyl phosphate <=> L-Histidinol phosphate. Reaction R03243.
(8) L-Histidinol phosphate <=> L-Histidinol. L-Histidinol phosphate + H2O <=> L-Histidinol + Orthophosphate (R03013, EC 3.1.3.15). Catalysed by histidinol-phosphatase: hisN (ACN9MK_19150), hisN (ACN9MK_23885).
(9) L-Histidinol <=> L-Histidinal. L-Histidinol + NAD+ <=> L-Histidinal + NADH + H+ (R03012, EC 1.1.1.23). Catalysed by histidinol dehydrogenase: hisD (ACN9MK_00880).
(10) L-Histidinal <=> L-Histidine. L-Histidinal + H2O + NAD+ <=> L-Histidine + NADH + H+ (R01163, EC 1.1.1.23). Catalysed by histidinol dehydrogenase: hisD.

Glyoxylate cycle (module M00012, complete in this genome)
(1) Acetyl-CoA + Oxaloacetate <=> Citrate. Citrate + CoA <=> Acetyl-CoA + H2O + Oxaloacetate (R00351, EC 2.3.3.1). Catalysed by citrate synthase: gltA (ACN9MK_05500).
(2) Citrate <=> cis-Aconitate. Citrate <=> cis-Aconitate + H2O (R01325, EC 4.2.1.3). Catalysed by aconitate hydratase A / 2-methylisocitrate dehydratase: acnA (ACN9MK_11840).
(3) cis-Aconitate <=> Isocitrate. Isocitrate <=> cis-Aconitate + H2O (R01900, EC 4.2.1.3). Catalysed by aconitate hydratase A / 2-methylisocitrate dehydratase: acnA.
(4) Isocitrate <=> Glyoxylate. Isocitrate <=> Succinate + Glyoxylate (R00479, EC 4.1.3.1). Catalysed by isocitrate/methylisocitrate lyase: aceA (ACN9MK_01220).
(5) Acetyl-CoA + Glyoxylate => (S)-Malate. Reaction R00472 or R00473 then R10612.
(6) (S)-Malate <=> Oxaloacetate. (S)-Malate + NAD+ <=> Oxaloacetate + NADH + H+ (R00342, EC 1.1.1.37). Catalysed by malate dehydrogenase: mdh (ACN9MK_11610).

Leucine biosynthesis, 2-oxoisovalerate => 2-oxoisocaproate (module M00432, complete in this genome)
(1) 3-Methyl-2-oxobutanoic acid + Acetyl-CoA <=> alpha-Isopropylmalate. alpha-Isopropylmalate + CoA <=> Acetyl-CoA + 3-Methyl-2-oxobutanoic acid + H2O (R01213, EC 2.3.3.13). Catalysed by 2-isopropylmalate synthase: leuA (ACN9MK_09615).
(2) alpha-Isopropylmalate <=> (2R,3S)-3-Isopropylmalate. alpha-Isopropylmalate <=> 2-Isopropylmaleate + H2O (R03968, EC 4.2.1.33). Catalysed by 3-isopropylmalate/(R)-2-methylmalate dehydratase large subunit: leuC (ACN9MK_11965); 3-isopropylmalate/(R)-2-methylmalate dehydratase small subunit: leuD (ACN9MK_12375). Then: (2R,3S)-3-Isopropylmalate <=> 2-Isopropylmaleate + H2O (R04001, EC 4.2.1.33). Catalysed by 3-isopropylmalate/(R)-2-methylmalate dehydratase large subunit: leuC; 3-isopropylmalate/(R)-2-methylmalate dehydratase small subunit: leuD.
(3) (2R,3S)-3-Isopropylmalate => 4-Methyl-2-oxopentanoate. (2R,3S)-3-Isopropylmalate + NAD+ <=> (2S)-2-Isopropyl-3-oxosuccinate + NADH + H+ (R04426, EC 1.1.1.85). Catalysed by 3-isopropylmalate dehydrogenase: leuB (ACN9MK_12380). Then: 4-Methyl-2-oxopentanoate + CO2 <=> (2S)-2-Isopropyl-3-oxosuccinate (R01652). Non-enzymatic.

dTDP-L-Rha biosynthesis, Glc-1P => dTDP-L-Rha (module M00793, complete in this genome)
(1) D-Glucose 1-phosphate <=> dTDP-glucose. Reaction R02328.
(2) dTDP-glucose <=> dTDP-4-oxo-6-deoxy-D-glucose. dTDP-glucose <=> dTDP-4-oxo-6-deoxy-D-glucose + H2O (R06513, EC 4.2.1.46). Catalysed by dTDP-glucose 4,6-dehydratase: rfbB (ACN9MK_14965).
(3) dTDP-4-oxo-6-deoxy-D-glucose <=> dTDP-4-dehydro-beta-L-rhamnose. Reaction R06514.
(4) dTDP-4-dehydro-beta-L-rhamnose <=> dTDP-L-rhamnose. dTDP-L-rhamnose + NADP+ <=> dTDP-4-dehydro-beta-L-rhamnose + NADPH + H+ (R02777, EC 1.1.1.133). Catalysed by dTDP-4-dehydrorhamnose reductase: rfbD (ACN9MK_14970).

Heme biosynthesis, plants and bacteria, glutamate => heme (module M00121, partly present)
(1) L-Glutamate <=> L-Glutamyl-tRNA(Glu). tRNA(Glu) + L-Glutamate + ATP <=> L-Glutamyl-tRNA(Glu) + Diphosphate + AMP (R05578, EC 6.1.1.17). Catalysed by glutamyl-tRNA synthetase: gltX (ACN9MK_15595).
(2) L-Glutamyl-tRNA(Glu) <=> (S)-4-Amino-5-oxopentanoate. Reaction R04109.
(3) (S)-4-Amino-5-oxopentanoate <=> 5-Aminolevulinate. Reaction R02272.
(4) 5-Aminolevulinate <=> Porphobilinogen. 2 5-Aminolevulinate <=> Porphobilinogen + 2 H2O (R00036, EC 4.2.1.24). Catalysed by porphobilinogen synthase: hemB (ACN9MK_04400).
(5) Porphobilinogen <=> Hydroxymethylbilane. 4 Porphobilinogen + H2O <=> Hydroxymethylbilane + 4 Ammonia (R00084, EC 2.5.1.61). Catalysed by hydroxymethylbilane synthase: hemC (ACN9MK_11675).
(6) Hydroxymethylbilane <=> Uroporphyrinogen III. Reaction R03165.
(7) Uroporphyrinogen III <=> Coproporphyrinogen III. Uroporphyrinogen III <=> Coproporphyrinogen III + 4 CO2 (R03197, EC 4.1.1.37). Catalysed by uroporphyrinogen decarboxylase: hemE (ACN9MK_12595).
(8) Coproporphyrinogen III <=> Protoporphyrinogen IX. Coproporphyrinogen III + Oxygen <=> Protoporphyrinogen IX + 2 CO2 + 2 H2O (R03220, EC 1.3.3.3). Catalysed by coproporphyrinogen III oxidase: hemF (ACN9MK_09525). Alternatively: Coproporphyrinogen III + 2 S-Adenosyl-L-methionine <=> Protoporphyrinogen IX + 2 CO2 + 2 L-Methionine + 2 5'-Deoxyadenosine (R06895, EC 1.3.98.3). Catalysed by oxygen-independent coproporphyrinogen III oxidase: hemN (ACN9MK_06380).
(9) Protoporphyrinogen IX => Protoporphyrin. Protoporphyrinogen IX + 3 Acceptor <=> Protoporphyrin + 3 Reduced acceptor (R12605, EC 1.3.99.-). Catalysed by protoporphyrinogen IX oxidase: hemJ (ACN9MK_12590).
(10) Protoporphyrin <=> Heme. Protoporphyrin + Fe2+ <=> Heme + 2 H+ (R00310, EC 4.98.1.1). Catalysed by protoporphyrin/coproporphyrin ferrochelatase: hemH (ACN9MK_20090).

Siroheme biosynthesis, glutamyl-tRNA => siroheme (module M00846, partly present)
(1) L-Glutamyl-tRNA(Glu) <=> (S)-4-Amino-5-oxopentanoate. Reaction R04109.
(2) (S)-4-Amino-5-oxopentanoate <=> 5-Aminolevulinate. Reaction R02272.
(3) 5-Aminolevulinate <=> Porphobilinogen. Reaction R00036 (hemB), as in step 4 of module M00121.
(4) Porphobilinogen <=> Hydroxymethylbilane. Reaction R00084 (hemC), as in step 5 of module M00121.
(5) Hydroxymethylbilane <=> Uroporphyrinogen III. Reaction R03165.
(6) Uroporphyrinogen III <=> Precorrin 2. 2 S-Adenosyl-L-methionine + Uroporphyrinogen III <=> 2 S-Adenosyl-L-homocysteine + Precorrin 2 (R03194, EC 2.1.1.107). Catalysed by uroporphyrin-III C-methyltransferase / precorrin-2 dehydrogenase / sirohydrochlorin ferrochelatase: cysG (ACN9MK_05660), cysG (ACN9MK_19075); uroporphyrin-III C-methyltransferase: cobA (ACN9MK_12395).
(7) Precorrin 2 <=> Sirohydrochlorin. Precorrin 2 + NAD+ <=> Sirohydrochlorin + NADH + H+ (R03947, EC 1.3.1.76). Catalysed by uroporphyrin-III C-methyltransferase / precorrin-2 dehydrogenase / sirohydrochlorin ferrochelatase: cysG.
(8) Sirohydrochlorin <=> Siroheme. Siroheme + 2 H+ <=> Fe2+ + Sirohydrochlorin (R02864, EC 4.99.1.4). Catalysed by uroporphyrin-III C-methyltransferase / precorrin-2 dehydrogenase / sirohydrochlorin ferrochelatase: cysG.

Ornithine-ammonia cycle (module M00978, partly present)
(1) Ammonia <=> L-Glutamine. Reaction R00253.
(2) L-Glutamine <=> Carbamoyl phosphate. 2 ATP + L-Glutamine + HCO3- + H2O <=> 2 ADP + Orthophosphate + L-Glutamate + Carbamoyl phosphate (R00575, EC 6.3.5.5). Catalysed by carbamoyl-phosphate synthase large subunit: carB (ACN9MK_09185); carbamoyl-phosphate synthase small subunit: carA (ACN9MK_09150).
(3) Carbamoyl phosphate <=> L-Citrulline. Carbamoyl phosphate + L-Ornithine <=> Orthophosphate + L-Citrulline (R01398, EC 2.1.3.3). Catalysed by ornithine carbamoyltransferase: argF (ACN9MK_00520).
(4) L-Citrulline <=> N-(L-Arginino)succinate. Reaction R01954.
(5) N-(L-Arginino)succinate <=> L-Arginine. N-(L-Arginino)succinate <=> Fumarate + L-Arginine (R01086, EC 4.3.2.1). Catalysed by argininosuccinate lyase: argH (ACN9MK_14705), argH (ACN9MK_20805).
(6) L-Arginine <=> CO2 + Ammonia. Reaction R13308.

Further reactions
* 2-Phosphoglycolate <=> Glycolate. 2-Phosphoglycolate + H2O <=> Glycolate + Orthophosphate (R01334, EC 3.1.3.18). Catalysed by phosphoglycolate phosphatase: ACN9MK_01660, gph (ACN9MK_06455).
* Glycolate + Oxygen <=> Glyoxylate + Hydrogen peroxide (R00475, EC 1.1.3.15). Catalysed by glycolate dehydrogenase FAD-binding subunit: glcE (ACN9MK_01490); glycolate dehydrogenase iron-sulfur subunit: glcF (ACN9MK_01495).
* Hydrogen peroxide <=> Oxygen. 2 Hydrogen peroxide <=> Oxygen + 2 H2O (R00009, EC 1.11.1.6). Catalysed by catalase: catE (ACN9MK_18760), catE (ACN9MK_25690).
* Glycine <=> L-Serine. 5,10-Methylenetetrahydrofolate + Glycine + H2O <=> Tetrahydrofolate + L-Serine (R00945, EC 2.1.2.1). Catalysed by glycine hydroxymethyltransferase: glyA (ACN9MK_04420), glyA (ACN9MK_16530).
* Glycine <=> Ammonia. Glycine + Tetrahydrofolate + NAD+ <=> 5,10-Methylenetetrahydrofolate + Ammonia + CO2 + NADH + H+ (R01221, EC 1.4.1.27). Catalysed by dihydrolipoyl dehydrogenase: lpdA (ACN9MK_05560), lpdA (ACN9MK_11575); glycine cleavage system T protein (aminomethyltransferase): gcvT (ACN9MK_05710); glycine cleavage system H protein: gcvH (ACN9MK_05705).
* GTP <=> 2,5-Diamino-6-(5-phospho-D-ribosylamino)pyrimidin-4(3H)-one. GTP + 4 H2O <=> Formate + 2,5-Diamino-6-(5-phospho-D-ribosylamino)pyrimidin-4(3H)-one + 2 Orthophosphate (R00425, EC 3.5.4.25). Catalysed by 3,4-dihydroxy 2-butanone 4-phosphate synthase / GTP cyclohydrolase II: ribB (ACN9MK_01935).
* 2,5-Diamino-6-(5-phospho-D-ribosylamino)pyrimidin-4(3H)-one <=> 5-Amino-6-(5'-phosphoribosylamino)uracil. 2,5-Diamino-6-(5-phospho-D-ribosylamino)pyrimidin-4(3H)-one + H2O <=> 5-Amino-6-(5'-phosphoribosylamino)uracil + Ammonia (R03459, EC 3.5.4.26). Catalysed by diaminohydroxyphosphoribosylaminopyrimidine deaminase / 5-amino-6-(5-phosphoribosylamino)uracil reductase: ribD (ACN9MK_04430).
* 5-Amino-6-(5'-phosphoribosylamino)uracil <=> 5-Amino-6-(5'-phospho-D-ribitylamino)uracil. 5-Amino-6-(5'-phospho-D-ribitylamino)uracil + NADP+ <=> 5-Amino-6-(5'-phosphoribosylamino)uracil + NADPH + H+ (R03458, EC 1.1.1.193). Catalysed by diaminohydroxyphosphoribosylaminopyrimidine deaminase / 5-amino-6-(5-phosphoribosylamino)uracil reductase: ribD.
* D-Ribulose 5-phosphate <=> L-3,4-Dihydroxybutan-2-one 4-phosphate. D-Ribulose 5-phosphate <=> L-3,4-Dihydroxybutan-2-one 4-phosphate + Formate (R07281, EC 4.1.99.12). Catalysed by 3,4-dihydroxy 2-butanone 4-phosphate synthase: ribB (ACN9MK_07810), ribB (ACN9MK_25860); 3,4-dihydroxy 2-butanone 4-phosphate synthase / GTP cyclohydrolase II: ribB.
* 5-Amino-6-(1-D-ribitylamino)uracil + L-3,4-Dihydroxybutan-2-one 4-phosphate <=> 6,7-Dimethyl-8-(D-ribityl)lumazine. 5-Amino-6-(1-D-ribitylamino)uracil + L-3,4-Dihydroxybutan-2-one 4-phosphate <=> 6,7-Dimethyl-8-(D-ribityl)lumazine + 2 H2O + Orthophosphate (R04457, EC 2.5.1.78). Catalysed by 6,7-dimethyl-8-ribityllumazine synthase: ribH (ACN9MK_04445).
* 4-Hydroxybenzoate + all-trans-Polyprenyl diphosphate <=> 4-Hydroxy-3-polyprenylbenzoate. all-trans-Polyprenyl diphosphate + 4-Hydroxybenzoate <=> 4-Hydroxy-3-polyprenylbenzoate + Diphosphate (R05000, EC 2.5.1.39). Catalysed by 4-hydroxybenzoate polyprenyltransferase: ubiA (ACN9MK_01410).
* 2-Polyprenyl-6-hydroxyphenol <=> 2-Polyprenyl-6-methoxyphenol. 2-Polyprenyl-6-hydroxyphenol + S-Adenosyl-L-methionine <=> 2-Polyprenyl-6-methoxyphenol + S-Adenosyl-L-homocysteine (R08769, EC 2.1.1.222). Catalysed by 2-polyprenyl-6-hydroxyphenyl methylase / 3-demethylubiquinone-9 3-methyltransferase: ubiG (ACN9MK_21220).
* 3-Demethylubiquinol <=> Ubiquinol. S-Adenosyl-L-methionine + 3-Demethylubiquinol <=> S-Adenosyl-L-homocysteine + Ubiquinol (R12657, EC 2.1.1.64). Catalysed by 2-polyprenyl-6-hydroxyphenyl methylase / 3-demethylubiquinone-9 3-methyltransferase: ubiG.
* D-Mannose 6-phosphate <=> D-Mannose 1-phosphate (R01818, EC 5.4.2.8). Catalysed by phosphomannomutase: uppO (ACN9MK_10260).
* 1-Deoxy-D-xylulose 5-phosphate <=> 2-C-Methyl-D-erythritol 4-phosphate. 2-C-Methyl-D-erythritol 4-phosphate + NADP+ <=> 1-Deoxy-D-xylulose 5-phosphate + NADPH + H+ (R05688, EC 1.1.1.267). Catalysed by 1-deoxy-D-xylulose-5-phosphate reductoisomerase: dxr (ACN9MK_11480).
* 2-C-Methyl-D-erythritol 2,4-cyclodiphosphate <=> 1-Hydroxy-2-methyl-2-butenyl 4-diphosphate. 2-C-Methyl-D-erythritol 2,4-cyclodiphosphate + 2 Reduced ferredoxin <=> 1-Hydroxy-2-methyl-2-butenyl 4-diphosphate + H2O + 2 Oxidized ferredoxin (R08689, EC 1.17.7.1). Catalysed by (E)-4-hydroxy-3-methylbut-2-enyl-diphosphate synthase: ispG (ACN9MK_12040).
* 2-C-Methyl-D-erythritol 2,4-cyclodiphosphate <=> 1-Hydroxy-2-methyl-2-butenyl 4-diphosphate. 1-Hydroxy-2-methyl-2-butenyl 4-diphosphate + H2O + Oxidized flavodoxin <=> 2-C-Methyl-D-erythritol 2,4-cyclodiphosphate + Reduced flavodoxin (R10859, EC 1.17.7.3). Catalysed by (E)-4-hydroxy-3-methylbut-2-enyl-diphosphate synthase: ispG.
* Glycine <=> 5-Aminolevulinate. Succinyl-CoA + Glycine <=> 5-Aminolevulinate + CoA + CO2 (R00830, EC 2.3.1.37). Catalysed by 5-aminolevulinate synthase: hemA (ACN9MK_11485).
* Indoleglycerol phosphate <=> Indole. Indoleglycerol phosphate <=> Indole + D-Glyceraldehyde 3-phosphate (R02340, EC 4.2.1.20). Catalysed by tryptophan synthase alpha chain: trpA (ACN9MK_12690).
* L-Methionine <=> S-Adenosyl-L-methionine. Orthophosphate + Diphosphate + S-Adenosyl-L-methionine <=> ATP + L-Methionine + H2O (R00177, EC 2.5.1.6). Catalysed by S-adenosylmethionine synthetase: metK (ACN9MK_00190).
* 2-Polyprenylphenol <=> 2-Polyprenyl-6-hydroxyphenol. 2-Polyprenylphenol + Prephenate + Acceptor <=> 2-Polyprenyl-6-hydroxyphenol + Phenylpyruvate + CO2 + Reduced acceptor (R13439, EC 1.97.1.15). Catalysed by 2-(all-trans-polyprenyl)phenol 6-hydroxylase (prephenate) UbiU: ubiU (ACN9MK_16065); 2-(all-trans-polyprenyl)phenol 6-hydroxylase (prephenate) UbiV: ubiV (ACN9MK_16060).
* 5-Methoxy-2-methyl-3-(all-trans-polyprenyl)benzene-1,4-diol <=> 3-Demethylubiquinol. 5-Methoxy-2-methyl-3-(all-trans-polyprenyl)benzene-1,4-diol + Prephenate + Acceptor <=> 3-Demethylubiquinol + Phenylpyruvate + CO2 + Reduced acceptor (R13441, EC 1.97.1.15). Catalysed by 2-(all-trans-polyprenyl)phenol 6-hydroxylase (prephenate) UbiU: ubiU; 2-(all-trans-polyprenyl)phenol 6-hydroxylase (prephenate) UbiV: ubiV.
* (2S,4S)-4-Hydroxy-2,3,4,5-tetrahydrodipicolinate <=> 2,3,4,5-Tetrahydrodipicolinate. 2,3,4,5-Tetrahydrodipicolinate + NAD+ + H2O <=> (2S,4S)-4-Hydroxy-2,3,4,5-tetrahydrodipicolinate + NADH + H+ (R04198, EC 1.17.1.8). Catalysed by 4-hydroxy-tetrahydrodipicolinate reductase: dapB (ACN9MK_13460).
* (2S,4S)-4-Hydroxy-2,3,4,5-tetrahydrodipicolinate <=> 2,3,4,5-Tetrahydrodipicolinate. 2,3,4,5-Tetrahydrodipicolinate + NADP+ + H2O <=> (2S,4S)-4-Hydroxy-2,3,4,5-tetrahydrodipicolinate + NADPH + H+ (R04199, EC 1.17.1.8). Catalysed by 4-hydroxy-tetrahydrodipicolinate reductase: dapB.
* LL-2,6-Diaminoheptanedioate <=> meso-2,6-Diaminoheptanedioate (R02735, EC 5.1.1.7). Catalysed by diaminopimelate epimerase: dapF (ACN9MK_11895).
* meso-2,6-Diaminoheptanedioate <=> L-Lysine. meso-2,6-Diaminoheptanedioate <=> L-Lysine + CO2 (R00451, EC 4.1.1.20). Catalysed by diaminopimelate decarboxylase: lysA (ACN9MK_20795).
* 2-Dehydro-3-deoxy-D-arabino-heptonate 7-phosphate <=> 3-Dehydroquinate. 2-Dehydro-3-deoxy-D-arabino-heptonate 7-phosphate <=> 3-Dehydroquinate + Orthophosphate (R03083, EC 4.2.3.4). Catalysed by 3-dehydroquinate synthase: aroB (ACN9MK_20660).
* 3-Dehydroquinate <=> 3-Dehydroshikimate. 3-Dehydroquinate <=> 3-Dehydroshikimate + H2O (R03084, EC 4.2.1.10). Catalysed by 3-dehydroquinate dehydratase II: aroQ (ACN9MK_05195), aroQ (ACN9MK_15315).
* 5-O-(1-Carboxyvinyl)-3-phosphoshikimate <=> Chorismate. 5-O-(1-Carboxyvinyl)-3-phosphoshikimate <=> Chorismate + Orthophosphate (R01714, EC 4.2.3.5). Catalysed by chorismate synthase: aroC (ACN9MK_01940).
* D-Glucose 1-phosphate <=> ADP-glucose. ATP + D-Glucose 1-phosphate <=> Diphosphate + ADP-glucose (R00948, EC 2.7.7.27). Catalysed by glucose-1-phosphate adenylyltransferase: glgC (ACN9MK_17790).
* ADP-glucose <=> Amylose. ADP-glucose + Amylose <=> ADP + Amylose (R02421, EC 2.4.1.21). Catalysed by starch synthase: glgA (ACN9MK_17795), glgA (ACN9MK_25730).
* L-Serine <=> O-Acetyl-L-serine. L-Serine + Acetyl-CoA <=> O-Acetyl-L-serine + CoA (R00586, EC 2.3.1.30). Catalysed by serine O-acetyltransferase: cysE (ACN9MK_06260).
